One subsystem of output_orthofinder_from_IAI1 (PaulineGHG/aucomana), a genome-scale metabolic model of an organism or community that the file does not name: 3 reactions and 3 genes.

- H+ + (R)-4'-phosphopantothenoyl-L-cysteine → 4'-phosphopantetheine + CO2 in the cytosol. fused 4'-phosphopantothenoylcysteine decarboxylase; phosphopantothenoylcysteine synthetase, FMN-binding, encoded by SF3678.
- H+ + 4'-phosphopantetheine + ATP → 3'-dephospho-CoA + diphosphate in the cytosol. pantetheine-phosphate adenylyltransferase, encoded by SF3673.
- 3'-dephospho-CoA + ATP → H+ + CoA + ADP in the cytosol. dephospho-CoA kinase, encoded by SF0100.

Subsystem: coenzyme A biosynthesis II (eukaryotic)